faecalibacterium_taiwanense (brovolia/bacmodel): Transport, Outer Membrane
Organism: Faecalibacterium taiwanense
5 reactions.
The model file names no subsystems; reactions are grouped by the subsystem or pathway that their identifiers have in BiGG, VMH, KEGG or MetaCyc, so a group may be only a fragment of its pathway.

- Carbon monoxide [extracellular space] <=> Carbon monoxide [periplasm]. Co transport via diffusion (extracellular to periplasm), spontaneous (no gene).
Boundary reactions, periplasm, leaves the system: Cellulose (n=4 repeating units).
Boundary reactions, extracellular space, both ways: 1-O-methyl-Beta-D-glucuronate; 2-Oxoarginine; 1-Propanol.